Purine metabolism in Blautia obeum 2 (metagenomic species pangenome msp_0722)
Subsystem of Gut microbiome atlas model msp_0722, a genome-scale metabolic model of Blautia obeum 2 (metagenomic species pangenome msp_0722). It holds 72 reactions.
The model file names no subsystems; reactions are grouped by the subsystem or pathway that their identifiers have in BiGG, VMH, KEGG or MetaCyc, so a group may be only a fragment of its pathway.

1. ATP phosphohydrolase (protein-secreting) (rxn00062), EC 3.6.1.3, 3.6.1.5, 3.6.1.8, 3.6.1.15, 3.6.3.1, 3.6.3.2, 3.6.3.3, 3.6.3.4, 3.6.3.5, 3.6.3.6, 3.6.3.7, 3.6.3.8, 3.6.3.9, 3.6.3.10, 3.6.3.11, 3.6.3.12, 3.6.3.14, 3.6.3.15, 3.6.3.16, 3.6.3.17, 3.6.3.18, 3.6.3.19, 3.6.3.20, 3.6.3.21, 3.6.3.22, 3.6.3.23, 3.6.3.24, 3.6.3.25, 3.6.3.26, 3.6.3.27, 3.6.3.28, 3.6.3.29, 3.6.3.30, 3.6.3.31, 3.6.3.32, 3.6.3.33, 3.6.3.34, 3.6.3.35, 3.6.3.36, 3.6.3.37, 3.6.3.38, 3.6.3.39, 3.6.3.40, 3.6.3.41, 3.6.3.42, 3.6.3.43, 3.6.3.44, 3.6.3.46, 3.6.3.47, 3.6.3.48, 3.6.3.49, 3.6.3.50, 3.6.3.51, 3.6.3.52, 3.6.3.53, 3.6.4.1, 3.6.4.2, 3.6.4.3, 3.6.4.4, 3.6.4.5, 3.6.4.6, 3.6.4.7, 3.6.4.8, 3.6.4.9, 3.6.4.10, 3.6.4.11, 3.6.1.-
   H2O + ATP => ADP + Phosphate + H+  (cytosol)

2. ATP pyrophosphohydrolase (rxn00063), EC 3.6.1.8
   H2O + ATP => PPi + AMP  (cytosol)

3. ATP pyrophosphate-lyase (cyclizing) (rxn00065), EC 4.6.1.1
   ATP => PPi + cAMP  (cytosol)

4. P1,P4-Bis(5'-nucleosyl)-tetraphosphate nucleotidebisphosphohydrolase (rxn00095), EC 3.6.1.41
   H2O + AppppA => 2 ADP  (cytosol)

5. ATP:AMP phosphotransferase (rxn00097), EC 2.7.4.3
   ATP + AMP <=> 2 ADP  (cytosol)

6. ATP:carbamate phosphotransferase (rxn00114), EC 2.7.2.2
   ATP + CO2 + NH3 <=> ADP + H+ + Carbamoylphosphate  (cytosol)

7. AMP phosphoribohydrolase (rxn00131), EC 3.2.2.4
   H2O + AMP <=> ribose-5-phosphate + Adenine  (cytosol)

8. AMP:pyrophosphate phosphoribosyltransferase (rxn00139), EC 2.4.2.7, 2.4.2.8
   PRPP + Adenine => PPi + AMP  (cytosol)

9. Adenine aminohydrolase (rxn00926), EC 3.5.4.2
   H2O + H+ + Adenine => NH3 + HYXN  (cytosol)

10. IMP:pyrophosphate phosphoribosyltransferase (rxn00836), EC 2.4.2.8
   PRPP + HYXN => PPi + IMP  (cytosol)

11. Inosine 5'-monophosphate phosphohydrolase (rxn00831), EC 3.1.3.5, 3.1.3.5
   H2O + IMP => Phosphate + H+ + Inosine  (cytosol)

12. Inosine ribohydrolase (rxn01299), EC 3.2.2.1, 3.2.2.2, 3.2.2.8
   H2O + Inosine <=> D-Ribose + HYXN  (cytosol)

13. Adenosine ribohydrolase (rxn00927), EC 3.2.2.1, 3.2.2.7, 3.2.2.8
   H2O + Adenosine <=> D-Ribose + Adenine  (cytosol)

14. Guanosine ribohydrolase (rxn01226), EC 3.2.2.1, 3.2.2.8
   H2O + Guanosine <=> D-Ribose + Guanine  (cytosol)

15. Xanthosine ribohydrolase (rxn01545), EC 3.2.2.1, 3.2.2.8
   H2O + Xanthosine <=> D-Ribose + XAN  (cytosol)

16. Xanthine:NAD+ oxidoreductase (rxn01297), EC 1.17.1.4, 1.1.1.204
   H2O + NAD + HYXN <=> NADH + H+ + XAN  (cytosol)

17. xanthine:NAD+ oxidoreductase (rxn01522), EC 1.17.1.4, 1.1.1.204
   H2O + NAD + XAN => NADH + H+ + Urate  (cytosol)

18. XMP:pyrophosphate phosphoribosyltransferase (rxn01544), EC 2.4.2.22, 2.4.2.8
   PRPP + XAN => PPi + XMP  (cytosol)

19. IMP:NAD+ oxidoreductase (rxn00834), EC 1.1.1.205
   H2O + NAD + IMP <=> NADH + H+ + XMP  (cytosol)

20. Xanthosine-5'-phosphate:ammonia ligase (AMP-forming) (rxn00916), EC 6.3.4.1, 6.3.5.2
   ATP + NH3 + XMP <=> PPi + AMP + H+ + GMP  (cytosol)

21. ATP:(d)GMP phosphotransferase (rxn00239), EC 2.7.4.8
   ATP + GMP <=> ADP + GDP  (cytosol)

22. Guanosine 5'-monophosphate phosphohydrolase (rxn00913), EC 3.1.3.5, 3.1.3.5
   H2O + GMP => Phosphate + H+ + Guanosine  (cytosol)

23. guanosine:orthophosphate ribosyltransferase (rxn01548), EC 2.4.2.1, 2.4.2.15
   Phosphate + H+ + Guanosine <=> Guanine + Ribose 1-phosphate  (cytosol)

24. GMP:pyrophosphate phosphoribosyltransferase (rxn00915), EC 2.4.2.7, 2.4.2.8, 2.4.2.22
   PRPP + Guanine => PPi + GMP  (cytosol)

25. Guanine aminohydrolase (rxn01225), EC 3.5.4.3
   H2O + H+ + Guanine => NH3 + XAN  (cytosol)

26. Xanthosine:orthophosphate ribosyltransferase (rxn01649), EC 2.4.2.1
   Phosphate + H+ + Xanthosine <=> XAN + Ribose 1-phosphate  (cytosol)

27. Adenosine:orthophosphate ribosyltransferase (rxn01138), EC 2.4.2.1
   Phosphate + H+ + Adenosine <=> Adenine + Ribose 1-phosphate  (cytosol)

28. Deoxyadenosine:orthophosphate ribosyltransferase (rxn01859), EC 2.4.2.1, 2.4.2.4
   Phosphate + H+ + Deoxyadenosine <=> Adenine + deoxyribose-1-phosphate  (cytosol)

29. Deoxyguanosine:orthophosphate ribosyltransferase (rxn01446), EC 2.4.2.1, 2.4.2.4
   Phosphate + H+ + Deoxyguanosine <=> Guanine + deoxyribose-1-phosphate  (cytosol)

30. Deoxyinosine:orthophosphate ribosyltransferase (rxn01985), EC 2.4.2.1, 2.4.2.4
   Phosphate + H+ + Deoxyinosine <=> HYXN + deoxyribose-1-phosphate  (cytosol)

31. inosine:orthophosphate ribosyltransferase (rxn01358), EC 2.4.2.1, 2.4.2.15
   Phosphate + H+ + Inosine <=> HYXN + Ribose 1-phosphate  (cytosol)

32. Xanthosine-5'-phosphate:L-glutamine amido-ligase (AMP-forming) (rxn00917), EC 6.3.5.2
   H2O + ATP + L-Glutamine + XMP => PPi + AMP + L-Glutamate + H+ + GMP  (cytosol)

33. Xanthosine 5'-phosphate phosphohydrolase (rxn01961), EC 3.1.3.5, 3.1.3.5
   H2O + XMP => Phosphate + H+ + Xanthosine  (cytosol)

34. IMP:L-aspartate ligase (GDP-forming) (rxn00838), EC 6.3.4.4
   GTP + L-Aspartate + IMP <=> Phosphate + GDP + 2 H+ + Adenylosuccinate  (cytosol)

35. N6-(1,2-Dicarboxyethyl)AMP AMP-lyase (rxn00800), EC 4.3.2.2
   Adenylosuccinate <=> AMP + Fumarate  (cytosol)

36. 1-(5'-Phosphoribosyl)-5-amino-4-(N-succinocarboxamide)-imidazole (rxn03136), EC 4.3.2.2
   SAICAR <=> Fumarate + AICAR  (cytosol)

37. Adenosine 5'-monophosphate phosphohydrolase (rxn00132), EC 3.1.3.5, 3.1.3.5
   H2O + AMP => Phosphate + H+ + Adenosine  (cytosol)

38. P1,P4-Bis(5'-adenosyl) tetraphosphate nucleotidohydrolase (rxn00133), EC 3.6.1.17
   H2O + AppppA => ATP + AMP  (cytosol)

39. Guanosine 5'-triphosphate pyrophosphohydrolase (rxn00301), EC 3.6.1.8, 3.6.1.19
   H2O + GTP => PPi + GMP  (cytosol)

40. ATP:GTP 3'-pyrophosphotransferase (rxn00303), EC 2.7.6.5
   ATP + GTP => AMP + Guanosine 5'-triphosphate,3'-diphosphate  (cytosol)

41. Guanosine 3'-diphosphate 5'-triphosphate 5'-phosphohydrolase (rxn02449), EC 3.6.1.11, 3.6.1.40
   H2O + Guanosine 5'-triphosphate,3'-diphosphate => Phosphate + H+ + Guanosine 3',5'-bis(diphosphate)  (cytosol)

42. GTP:pyruvate O2-phosphotransferase (rxn00304), EC 2.7.1.40
   GDP + Phosphoenolpyruvate => Pyruvate + GTP  (cytosol)

43. GTP pyrophosphate-lyase (cyclizing) (rxn00307), EC 4.6.1.1, 4.6.1.2
   GTP => PPi + cGMP  (cytosol)

44. Inosine 5'-triphosphate pyrophosphohydrolase (rxn00514), EC 3.6.1.8, 3.6.1.19
   H2O + ITP => PPi + IMP  (cytosol)

45. (-)-Ureidoglycolate urea-lyase (rxn00562), EC 4.3.2.3
   Ureidoglycolate => Glyoxalate + Urea  (cytosol)

46. ADPribose ribophosphohydrolase (rxn00775), EC 3.6.1.13
   H2O + ADPribose => AMP + ribose-5-phosphate  (cytosol)

47. 5-Phosphoribosylamine:pyrophosphate phosphoribosyltransferase (rxn00790), EC 2.4.2.14
   H2O + L-Glutamine + PRPP => PPi + L-Glutamate + 5-Phosphoribosylamine  (cytosol)

48. 5-Phospho-D-ribosylamine:glycine ligase (ADP-forming) (rxn02895), EC 6.3.4.13
   ATP + Glycine + 5-Phosphoribosylamine => ADP + Phosphate + H+ + GAR  (cytosol)

49. 10-Formyltetrahydrofolate:5'-phosphoribosylglycinamide (rxn03004), EC 2.1.2.2
   10-Formyltetrahydrofolate + GAR => H+ + Tetrahydrofolate + N-Formyl-GAR  (cytosol)

50. 5'-Phosphoribosylformylglycinamide:L-glutamine amido-ligase (rxn03084), EC 6.3.5.3
   H2O + ATP + L-Glutamine + N-Formyl-GAR => ADP + Phosphate + L-Glutamate + H+ + 5'-Phosphoribosylformylglycinamidine  (cytosol)

51. 2-(Formamido)-N1-(5-phosphoribosyl)acetamidine cyclo-ligase (rxn02937), EC 6.3.3.1
   ATP + 5'-Phosphoribosylformylglycinamidine <=> ADP + Phosphate + H+ + AIR  (cytosol)

52. P1,P4-Bis(5'-nucleosyl)-tetraphosphate nucleotidohydrolase (rxn00918), EC 3.6.1.17
   H2O + GppppG => GTP + GMP  (cytosol)

53. P1,P4-Bis(5'-nucleosyl)-tetraphosphate nucleotidohydrolase (rxn02020), EC 3.6.1.17
   H2O + XppppX => XMP + XTP  (cytosol)

54. XTP pyrophosphohydrolase (rxn01962), EC 3.6.1.19
   H2O + XTP => PPi + XMP  (cytosol)

55. 2'-Deoxyinosine-5'-triphosphate pyrophosphohydrolase (rxn02518), EC 3.6.1.19
   H2O + dITP => PPi + dIMP  (cytosol)

56. 2',3'-Cyclic AMP 3'-nucleotidohydrolase (rxn02521), EC 3.1.4.16
   H2O + 2',3'-Cyclic AMP => 3'-AMP  (cytosol)

57. 3'-Adenosine monophosphate phosphohydrolase (rxn01139), EC 3.1.3.6
   H2O + 3'-AMP => Phosphate + H+ + Adenosine  (cytosol)

58. 1-(5'-Phosphoribosyl)-5-amino-4-imidazolecarboxamide:pyrophosphate (rxn03039), EC 2.4.2.7
   PRPP + 5-Amino-4-imidazolecarboxyamide => PPi + AICAR  (cytosol)

59. 1-(5-Phosphoribosyl)-5-amino-4-carboxyimidazole:L-aspartate ligase (rxn03147), EC 6.3.2.6
   ATP + L-Aspartate + 5'-Phosphoribosyl-4-carboxy-5-aminoimidazole => ADP + Phosphate + 2 H+ + SAICAR  (cytosol)

60. 2',3'-Cyclic GMP 3'-nucleotidohydrolase (rxn03483), EC 3.1.4.16
   H2O + 2',3'-Cyclic GMP => Gp  (cytosol)

61. Guanosine 3'-phosphate phosphohydrolase (rxn01549), EC 3.1.3.6
   H2O + Gp => Phosphate + H+ + Guanosine  (cytosol)

62. 5-carboxyamino-1-(5-phospho-D-ribosyl)imidazole carboxymutase (rxn05115), EC 5.4.99.18
   5'-Phosphoribosyl-4-carboxy-5-aminoimidazole => H+ + 5-phosphoribosyl-5-carboxyaminoimidazole  (cytosol)

63. Ribonucleotide reductase: GDP (rxn05233), EC 1.17.4.1
   GDP + trdrd => H2O + dGDP + trdox  (cytosol)

64. dATP:pyruvate O2-phosphotransferase (rxn01354), EC 2.7.1.40
   Phosphoenolpyruvate + dGDP => Pyruvate + dGTP  (cytosol)

65. 2'-Deoxyguanosine 5'-triphosphate pyrophosphohydrolase (rxn01351), EC 3.6.1.19
   H2O + dGTP => PPi + dGMP  (cytosol)

66. 2'-Deoxyguanosine 5'-monophosphate phosphohydrolase (rxn01445), EC 3.1.3.5, 3.1.3.5
   H2O + dGMP => Phosphate + H+ + Deoxyguanosine  (cytosol)

67. dGTP triphosphohydrolase (rxn01352), EC 3.1.5.1
   H+ + Deoxyguanosine + Triphosphate => H2O + dGTP  (cytosol)

68. ATP:(d)GMP phosphotransferase (rxn01509), EC 2.7.4.12, 2.7.4.8
   ATP + dGMP <=> ADP + dGDP  (cytosol)

69. Ribonucleotide reductase: GTP (rxn05234), EC 1.17.4.2
   GTP + trdrd => H2O + dGTP + trdox  (cytosol)

70. 3'-Phosphoadenylylsulfate nucleotidohydrolase (rxn00359), EC 3.6.1.9, 3.6.2.2
   H2O + 3-phosphoadenylylsulfate => Adenosine 3-5-bisphosphate + Sulfate + H+  (cytosol)

71. ATP:sulfate adenylyltransferase (rxn00379), EC 2.7.7.4
   ATP + Sulfate + H+ => PPi + APS  (cytosol)

72. ATP:adenylylsulfate 3'-phosphotransferase (rxn00361), EC 2.7.1.25
   ATP + APS => ADP + 3-phosphoadenylylsulfate  (cytosol)